One subsystem of Escherichia_coli_O157:H7_str._Sakai_Metacyc (JunGeng/Microbiota-D3), a genome-scale metabolic model of Escherichia coli O157:H7 str. Sakai: 5 reactions and 8 genes.

1. 3-phenylpropionate dioxygenase, EC 1.14.12.19
   3-phenylpropanoate + NADH + oxygen + H+ -> 3-(5,6-dihydroxycyclohexa-1,3-dien-1-yl)propanoate + NAD+  (system)
   Genes: hcaE [NP_311431.1] or hcaF [NP_311432.1] or hcaC [NP_311433.1] or hcaD [NP_311435.1]

2. 2,3-dihydroxy-2,3-dihydrophenylpropionate dehydrogenase, EC 1.3.1.87
   3-(5,6-dihydroxycyclohexa-1,3-dien-1-yl)propanoate + NAD+ -> 3-(2,3-dihydroxyphenyl)propanoate + NADH + H+  (system)
   Genes: hcaB [NP_311434.1]

3. 2,3-dihydroxyphenylpropionate 1,2-dioxygenase, EC 1.13.11.16
   3-(2,3-dihydroxyphenyl)propanoate + oxygen -> (2Z,4E)-2-hydroxy-6-oxonona-2,4-diene-1,9-dioate + H+  (system)
   Genes: mhpB [NP_308430.1]

4. 2-hydroxy-6-ketonona-2,4-dienedioate hydrolase, EC 3.7.1.14
   (2Z,4E)-2-hydroxy-6-oxonona-2,4-diene-1,9-dioate + H2O -> (2Z)-2-hydroxypenta-2,4-dienoate + H+ + succinate  (system)
   Genes: mhpC [NP_308431.3]

5. 3-(3-hydroxyphenyl)propanoate hydroxylase, EC 1.14.13.127
   3-(3-hydroxyphenyl)propanoate + NADH + oxygen + H+ -> 3-(2,3-dihydroxyphenyl)propanoate + NAD+ + H2O  (system)
   Genes: mhpA [NP_308429.1]

Subsystem: 3-phenylpropanoate and 3-(3-hydroxyphenyl)propanoate degradation to 2-hydroxypentadienoate